Path2Models BMID000000141594: Toluene degradation
Organism: Pelagibacterium halotolerans (strain JCM 15775 / CGMCC 1.7692 / B2)
5 reactions and 10 genes.
The model assigns no subsystems; reactions are grouped by the KEGG pathway of their KEGG reaction, so a group may be only a fragment of its pathway. Arrows are two-way because the pipeline did not curate directions.

reaction | equation | compartment | EC | gene rule | PMID
MNXR59821_i: 4-Methylcatechol:oxygen 1,2-oxidoreductase(decyclizing) | 2 H(+) + 3-methyl-cis,cis-muconate ⇌ dioxygen + 4-methylcatechol | intracellular | 1.13.11.1 | KKY_341 | -
MNXR15359_i: 3-Cresol,NADPH:oxogen oxidoreductase (2-hydroxylating) | H(+) + 3-phenylphenol + dioxygen + NADPH ⇌ 3-methylcatechol + H2O + NADP(+) | intracellular | 1.14.13.7 | KKY_2081 | -
MNXR15357_i: Toluene,NADPH:oxogen oxidoreductase (3-hydroxylating) | H2O + 3-phenylphenol + NADP(+) ⇌ H(+) + dioxygen + NADPH + toluene | intracellular | 1.14.13.- | KKY_2453 | -
MNXR18706_i: R09226 | H2O + 4-methyl-3-oxoadipate-enol-lactone ⇌ H(+) + 4-methyl-3-oxoadipate | intracellular | 3.1.1.-, 3.1.1.24 | MetaCyc_GJXT_605_MONOMER or MetaCyc_GJXT_1711_MONOMER or MetaCyc_GJXT_1712_MONOMER | -
MNXR16220_i: R05599 | H2O + (E)-2-benzylidenesuccinyl-CoA(5-) ⇌ 2-carboxymethyl-3-hydroxyphenylpropionyl-CoA | intracellular | 4.2.1.- | MetaCyc_GJXT_151_MONOMER or MetaCyc_GJXT_153_MONOMER or MetaCyc_GJXT_2316_MONOMER or MetaCyc_GJXT_2675_MONOMER | -

Genes: KKY_341, KKY_2081, KKY_2453, MetaCyc_GJXT_605_MONOMER, MetaCyc_GJXT_1711_MONOMER, MetaCyc_GJXT_1712_MONOMER, MetaCyc_GJXT_151_MONOMER, MetaCyc_GJXT_153_MONOMER, MetaCyc_GJXT_2316_MONOMER, MetaCyc_GJXT_2675_MONOMER